Path2Models BMID000000142206: Tropane, piperidine and pyridine alkaloid biosynthesis
Organism: Bacillus thuringiensis HD-789
2 reactions and 3 genes.
The model assigns no subsystems; reactions are grouped by the KEGG pathway of their KEGG reaction, so a group may be only a fragment of its pathway. Arrows are two-way because the pipeline did not curate directions.

reaction | equation | compartment | EC | gene rule | PMID
MNXR32168_i: L-Phenylalanine:2-oxoglutarate aminotransferase | 2-oxoglutarate + L-phenylalanine <-> keto-phenylpyruvate + L-glutamate | intracellular | 2.6.1.1, 2.6.1.24, 2.6.1.42, 2.6.1.5, 2.6.1.57, 2.6.1.58, 2.6.1.60, 2.6.1.7, 2.6.1.9 | BTF1_05295 or BTF1_12250 or BTF1_05430 | -
MNXR8072_i: L-phenylalanine:pyruvate aminotransferase | pyruvate + L-phenylalanine <-> keto-phenylpyruvate + L-alanine zwitterion | intracellular | 2.6.1.58 | BTF1_05295 or BTF1_05430 or BTF1_12250 | -